Pentose and glucuronate interconversions in Gluconobacter oxydans 621H
Subsystem of Gluconobacter oxydans 621H (ModelSEED/ProjectNotebooks), a genome-scale metabolic model of Gluconobacter oxydans 621H. It holds 4 reactions and 4 genes.
The model file names no subsystems; reactions are grouped by the subsystem or pathway that their identifiers have in BiGG, VMH, KEGG or MetaCyc, so a group may be only a fragment of its pathway.

1. D-Xylonolactone lactonohydrolase, EC 3.1.1.68
   H2O + D-Xylonolactone → D-Xylonate + H+  (cytosol)
   Genes: peg_1733

2. UTP:alpha-D-glucose-1-phosphate uridylyltransferase, EC 2.7.7.9
   UTP + Glucose-1-phosphate ⇌ UDP-glucose + PPi  (cytosol)
   Genes: GAP

3. D-Mannonate:NAD+ 5-oxidoreductase, EC 1.1.1.57
   NAD + D-Mannonate ⇌ D-Fructuronate + NADH + H+  (cytosol)
   Genes: peg_824

4. ATP:D-ribulose 5-phosphotransferase, EC 2.7.1.16, 2.7.1.47
   D-Ribulose + ATP ⇌ ADP + D-Ribulose5-phosphate  (cytosol)
   Genes: peg_2123